Biosynthesis of amino acids - Ursus americanus (American black bear)
KEGG pathway uar01230
Organism: Ursus americanus (American black bear) (Eukaryotes > Animals > Mammals > Carnivora)
Genes are placed on KEGG's reference pathway by orthology. The organism may not use every step.
Class: Pathway map

This map presents a modular architecture of the biosynthesis pathways of twenty amino acids, which may be viewed as consisting of the core part and its extensions. The core part is the KEGG module for conversion of three-carbon compounds from glyceraldehyde-3P to pyruvate, together with the pathways around serine and glycine. This KEGG module is the most conserved one in the KEGG MODULE database and is found in almost all the completely sequenced genomes. The extensions are the pathways containing the reaction modules RM001, RM033, RM032, and RM002 for biosynthesis of branched-chain amino acids (left) and basic amino acids (bottom), and the pathways for biosynthesis of histidine and aromatic amino acids (top right). It is interesting to note that the so-called essential amino acids that cannot be synthesized in human and other organisms generally appear in these extensions. Furthermore, the bottom extension of basic amino acids appears to be most divergent containing multiple pathways for lysine biosynthesis and multiple gene sets for arginine biosynthesis.

Glycolysis, core module involving three-carbon compounds (module M00002, complete in this genome):
Step 1: Glycerone phosphate <=> D-Glyceraldehyde 3-phosphate. D-Glyceraldehyde 3-phosphate <=> Glycerone phosphate (R01015, EC 5.3.1.1). Catalysed by triosephosphate isomerase (TIM): TPI1 (123781649).
Step 2: D-Glyceraldehyde 3-phosphate <=> 3-Phospho-D-glyceroyl phosphate. D-Glyceraldehyde 3-phosphate + Orthophosphate + NAD+ <=> 3-Phospho-D-glyceroyl phosphate + NADH + H+ (R01061, EC 1.2.1.12). Catalysed by glyceraldehyde 3-phosphate dehydrogenase (phosphorylating): 123776741, GAPDH (123781548), 123786860, 123787763, 123793154.
Step 3: 3-Phospho-D-glyceroyl phosphate <=> 3-Phospho-D-glycerate. ATP + 3-Phospho-D-glycerate <=> ADP + 3-Phospho-D-glyceroyl phosphate (R01512, EC 2.7.2.3). Catalysed by phosphoglycerate kinase: PGK1 (123789776), PGK2 (123797353).
Step 4: 3-Phospho-D-glycerate <=> 2-Phospho-D-glycerate. 2-Phospho-D-glycerate <=> 3-Phospho-D-glycerate (R01518, EC 5.4.2.11). Catalysed by 2,3-bisphosphoglycerate-dependent phosphoglycerate mutase: PGAM1 (123783966), PGAM2 (123789454).
Step 5: 2-Phospho-D-glycerate <=> Phosphoenolpyruvate. 2-Phospho-D-glycerate <=> Phosphoenolpyruvate + H2O (R00658, EC 4.2.1.11). Catalysed by enolase 1/2/3: ENO2 (123781657), ENO1 (123796179), ENO3 (123797153); enolase 4: ENO4 (123795989).
Step 6: Phosphoenolpyruvate => Pyruvate. ATP + Pyruvate <=> ADP + Phosphoenolpyruvate (R00200, EC 2.7.1.40). Catalysed by pyruvate kinase: PKM (123790712); pyruvate kinase isozymes R/L: PKLR (123783411).

Urea cycle (module M00029, complete in this genome):
Step 1: Ammonia => Carbamoyl phosphate. 2 ATP + Ammonia + CO2 + H2O <=> 2 ADP + Orthophosphate + Carbamoyl phosphate (R00149, EC 6.3.4.16). Catalysed by carbamoyl-phosphate synthase (ammonia): CPS1 (123798268).
Step 2: Carbamoyl phosphate + L-Ornithine => L-Citrulline. Carbamoyl phosphate + L-Ornithine <=> Orthophosphate + L-Citrulline (R01398, EC 2.1.3.3). Catalysed by ornithine carbamoyltransferase: OTC (123778403).
Step 3: L-Citrulline + L-Aspartate => N-(L-Arginino)succinate. ATP + L-Citrulline + L-Aspartate <=> AMP + Diphosphate + N-(L-Arginino)succinate (R01954, EC 6.3.4.5). Catalysed by argininosuccinate synthase: ASS1 (123775610).
Step 4: N-(L-Arginino)succinate => L-Arginine + Fumarate. N-(L-Arginino)succinate <=> Fumarate + L-Arginine (R01086, EC 4.3.2.1). Catalysed by argininosuccinate lyase: ASL (123784704).
Step 5: L-Arginine => L-Ornithine + Urea. L-Arginine + H2O <=> L-Ornithine + Urea (R00551, EC 3.5.3.1). Catalysed by arginase: ARG1 (123797588), ARG2 (123800582).

Pentose phosphate pathway, non-oxidative phase, fructose-6P => ribose-5P (module M00007, complete in this genome):
Step 1: D-Fructose 6-phosphate + D-Glyceraldehyde 3-phosphate <=> D-Erythrose 4-phosphate + D-Xylulose 5-phosphate (R01067, EC 2.2.1.1). Catalysed by transketolase: TKTL1 (123787820), TKTL2 (123793076), TKT (123798758).
Step 2: D-Erythrose 4-phosphate + D-Fructose 6-phosphate <=> Sedoheptulose 7-phosphate + D-Glyceraldehyde 3-phosphate. Sedoheptulose 7-phosphate + D-Glyceraldehyde 3-phosphate <=> D-Erythrose 4-phosphate + D-Fructose 6-phosphate (R08575, EC 2.2.1.2). Catalysed by transaldolase: TALDO1 (123775473).
Step 3: Sedoheptulose 7-phosphate + D-Glyceraldehyde 3-phosphate <=> D-Ribose 5-phosphate + D-Xylulose 5-phosphate (R01641, EC 2.2.1.1). Catalysed by transketolase: TKTL1, TKTL2, TKT.
Step 4: D-Xylulose 5-phosphate <=> D-Ribulose 5-phosphate. D-Ribulose 5-phosphate <=> D-Xylulose 5-phosphate (R01529, EC 5.1.3.1). Catalysed by ribulose-phosphate 3-epimerase: RPE (123798262).
Step 5: D-Ribulose 5-phosphate <=> D-Ribose 5-phosphate. D-Ribose 5-phosphate <=> D-Ribulose 5-phosphate (R01056, EC 5.3.1.6). Catalysed by ribose 5-phosphate isomerase A: RPIA (123799723).

Citrate cycle, first carbon oxidation, oxaloacetate => 2-oxoglutarate (module M00010, complete in this genome):
Step 1: Oxaloacetate + Acetyl-CoA => Citrate. Citrate + CoA <=> Acetyl-CoA + H2O + Oxaloacetate (R00351, EC 2.3.3.1). Catalysed by citrate synthase: CS (123787250).
Step 2: Citrate => Isocitrate. Citrate <=> cis-Aconitate + H2O (R01325, EC 4.2.1.3). Catalysed by aconitate hydratase: ACO2 (123780757), ACO1 (123781036). Then: Isocitrate <=> cis-Aconitate + H2O (R01900, EC 4.2.1.3). Catalysed by aconitate hydratase: ACO2, ACO1. Alternatively: Citrate <=> Isocitrate (R01324, EC 4.2.1.3). Catalysed by aconitate hydratase: ACO2, ACO1.
Step 3: Isocitrate => 2-Oxoglutarate. Isocitrate + NADP+ <=> Oxalosuccinate + NADPH + H+ (R01899, EC 1.1.1.42). Catalysed by isocitrate dehydrogenase: IDH1 (123798256), IDH2 (123802442). Then: Oxalosuccinate <=> 2-Oxoglutarate + CO2 (R00268, EC 1.1.1.42). Catalysed by isocitrate dehydrogenase: IDH1, IDH2. Alternatively: Isocitrate + NADP+ <=> 2-Oxoglutarate + CO2 + NADPH + H+ (R00267, EC 1.1.1.42). Catalysed by isocitrate dehydrogenase: IDH1, IDH2. Alternatively: Isocitrate + NAD+ <=> 2-Oxoglutarate + CO2 + NADH + H+ (R00709, EC 1.1.1.41). Catalysed by isocitrate dehydrogenase (NAD+): IDH3G (123795584), IDH3A (123796875), IDH3B (123799020), 123799508.

Serine biosynthesis, glycerate-3P => serine (module M00020, complete in this genome):
Step 1: 3-Phospho-D-glycerate <=> 3-Phosphonooxypyruvate. 3-Phospho-D-glycerate + NAD+ <=> 3-Phosphonooxypyruvate + NADH + H+ (R01513, EC 1.1.1.95). Catalysed by D-3-phosphoglycerate dehydrogenase / 2-oxoglutarate reductase: PHGDH (123795006).
Step 2: 3-Phosphonooxypyruvate <=> O-Phospho-L-serine. O-Phospho-L-serine + 2-Oxoglutarate <=> 3-Phosphonooxypyruvate + L-Glutamate (R04173, EC 2.6.1.52). Catalysed by phosphoserine aminotransferase: PSAT1 (123781491).
Step 3: O-Phospho-L-serine => L-Serine. O-Phospho-L-serine + H2O <=> L-Serine + Orthophosphate (R00582, EC 3.1.3.3). Catalysed by phosphoserine phosphatase: PSPH (123784695).

Proline biosynthesis, glutamate => proline (module M00015, complete in this genome):
Step 1: L-Glutamate => L-Glutamyl 5-phosphate. ATP + L-Glutamate <=> ADP + L-Glutamyl 5-phosphate (R00239, EC 2.7.2.11). Catalysed by delta-1-pyrroline-5-carboxylate synthetase: ALDH18A1 (123783987).
Step 2: L-Glutamyl 5-phosphate => L-Glutamate 5-semialdehyde. L-Glutamate 5-semialdehyde + Orthophosphate + NADP+ <=> L-Glutamyl 5-phosphate + NADPH + H+ (R03313, EC 1.2.1.41). Catalysed by delta-1-pyrroline-5-carboxylate synthetase: ALDH18A1.
Step 3: L-Glutamate 5-semialdehyde => (S)-1-Pyrroline-5-carboxylate. L-Glutamate 5-semialdehyde <=> (S)-1-Pyrroline-5-carboxylate + H2O (R03314). Non-enzymatic.
Step 4: (S)-1-Pyrroline-5-carboxylate => L-Proline. L-Proline + NADP+ <=> (S)-1-Pyrroline-5-carboxylate + NADPH + H+ (R01251, EC 1.5.1.2). Catalysed by pyrroline-5-carboxylate reductase: PYCR1 (123777952), PYCR3 (123779286), PYCR2 (123791820).

Cysteine biosynthesis, homocysteine + serine => cysteine (module M00338, complete in this genome):
Step 1: L-Serine + L-Homocysteine => L-Cystathionine. L-Serine + L-Homocysteine <=> L-Cystathionine + H2O (R01290, EC 4.2.1.22). Catalysed by cystathionine beta-synthase: CBS (123777479).
Step 2: L-Cystathionine => L-Cysteine. L-Cystathionine + H2O <=> L-Cysteine + Ammonia + 2-Oxobutanoate (R01001, EC 4.4.1.1). Catalysed by cystathionine gamma-lyase: CTH (123795317).

Further reactions:
- 3-Methyl-2-oxobutanoic acid <=> L-Valine. L-Valine + 2-Oxoglutarate <=> 3-Methyl-2-oxobutanoic acid + L-Glutamate (R01214, EC 2.6.1.42). Catalysed by branched-chain amino acid aminotransferase: BCAT2 (123776245), BCAT1 (123801679).
- (S)-3-Methyl-2-oxopentanoic acid <=> L-Isoleucine. L-Isoleucine + 2-Oxoglutarate <=> (S)-3-Methyl-2-oxopentanoic acid + L-Glutamate (R02199, EC 2.6.1.42). Catalysed by branched-chain amino acid aminotransferase: BCAT2, BCAT1.
- L-Homocysteine => L-Methionine. 5-Methyltetrahydrofolate + L-Homocysteine <=> Tetrahydrofolate + L-Methionine (R00946, EC 2.1.1.13). Catalysed by 5-methyltetrahydrofolate--homocysteine methyltransferase: MTR (123795524).
- L-Glutamate => N-Acetyl-L-glutamate. Acetyl-CoA + L-Glutamate <=> CoA + N-Acetyl-L-glutamate (R00259, EC 2.3.1.1). Catalysed by N-acetylglutamate synthase: NAGS (123803226).
- L-Threonine => 2-Oxobutanoate. L-Threonine <=> 2-Oxobutanoate + Ammonia (R00996, EC 4.3.1.19). Catalysed by L-serine/L-threonine ammonia-lyase: SDSL (123778667), SDS (123778688).
- L-Methionine => S-Adenosyl-L-methionine. Orthophosphate + Diphosphate + S-Adenosyl-L-methionine <=> ATP + L-Methionine + H2O (R00177, EC 2.5.1.6). Catalysed by S-adenosylmethionine synthetase: MAT1A (123782905), MAT2B (123788570), MAT2A (123799659).
- N-Acetylornithine => L-Ornithine. N-Acetylornithine + H2O <=> Acetate + L-Ornithine (R00669, EC 3.5.1.14). Catalysed by aminoacylase: ACY1 (123798716).
- D-Fructose 6-phosphate <=> D-Fructose 1,6-bisphosphate. ATP + D-Fructose 6-phosphate <=> ADP + D-Fructose 1,6-bisphosphate (R00756, EC 2.7.1.11). Catalysed by 6-phosphofructokinase 1: PFKL (123778777), PFKM (123794801), PFKP (123802343).
- D-Fructose 1,6-bisphosphate <=> D-Glyceraldehyde 3-phosphate. D-Fructose 1,6-bisphosphate <=> Glycerone phosphate + D-Glyceraldehyde 3-phosphate (R01068, EC 4.1.2.13). Catalysed by fructose-bisphosphate aldolase, class I: ALDOC (123777116), ALDOB (123781100), ALDOA (123784607).
- Phenylpyruvate => L-Phenylalanine. L-Phenylalanine + 2-Oxoglutarate <=> Phenylpyruvate + L-Glutamate (R00694, EC 2.6.1.1). Catalysed by aspartate aminotransferase, cytoplasmic: GOT1L1 (123780351), GOT1 (123783619); aspartate aminotransferase, mitochondrial: GOT2 (123798468).
- 3-(4-Hydroxyphenyl)pyruvate => L-Tyrosine. L-Tyrosine + 2-Oxoglutarate <=> 3-(4-Hydroxyphenyl)pyruvate + L-Glutamate (R00734, EC 2.6.1.1). Catalysed by aspartate aminotransferase, cytoplasmic: GOT1L1, GOT1; aspartate aminotransferase, mitochondrial: GOT2.
- D-Ribose 5-phosphate => 5-Phospho-alpha-D-ribose 1-diphosphate. ATP + D-Ribose 5-phosphate <=> AMP + 5-Phospho-alpha-D-ribose 1-diphosphate (R01049, EC 2.7.6.1). Catalysed by ribose-phosphate pyrophosphokinase: PRPS2 (123786492), PRPS1L1 (123789590), PRPS1 (123794536).
- Pyruvate => Oxaloacetate. ATP + Pyruvate + HCO3- <=> ADP + Orthophosphate + Oxaloacetate (R00344, EC 6.4.1.1). Catalysed by pyruvate carboxylase: PC (123778429).
- L-Aspartate <=> Oxaloacetate. L-Aspartate + 2-Oxoglutarate <=> Oxaloacetate + L-Glutamate (R00355, EC 2.6.1.1). Catalysed by aspartate aminotransferase, cytoplasmic: GOT1L1, GOT1; aspartate aminotransferase, mitochondrial: GOT2.
- L-Aspartate => L-Asparagine. ATP + L-Aspartate + L-Glutamine + H2O <=> AMP + Diphosphate + L-Asparagine + L-Glutamate (R00578, EC 6.3.5.4). Catalysed by asparagine synthase (glutamine-hydrolysing): ASNS (123789251).
- L-Glutamate => L-Glutamine. ATP + L-Glutamate + Ammonia <=> ADP + Orthophosphate + L-Glutamine (R00253, EC 6.3.1.2). Catalysed by glutamine synthetase: GLUL (123801396).
- L-Threonine <=> Glycine. L-Threonine <=> Glycine + Acetaldehyde (R00751, EC 4.1.2.48). Catalysed by threonine aldolase: 123803022.
- Glycine <=> L-Serine. 5,10-Methylenetetrahydrofolate + Glycine + H2O <=> Tetrahydrofolate + L-Serine (R00945, EC 2.1.2.1). Catalysed by glycine hydroxymethyltransferase: SHMT1 (123779772), SHMT2 (123787224).
- L-Serine => Pyruvate. L-Serine <=> Pyruvate + Ammonia (R00220, EC 4.3.1.17, 4.3.1.19). Catalysed by L-serine/L-threonine ammonia-lyase: SDSL, SDS.
- 2-Oxoglutarate <=> L-Glutamate. L-Alanine + 2-Oxoglutarate <=> Pyruvate + L-Glutamate (R00258, EC 2.6.1.2). Catalysed by alanine transaminase: GPT2 (123776583), GPT (123779336).
- (S)-1-Pyrroline-5-carboxylate => L-Proline. L-Proline + NAD+ <=> (S)-1-Pyrroline-5-carboxylate + NADH + H+ (R01248, EC 1.5.1.2). Catalysed by pyrroline-5-carboxylate reductase: PYCR1, PYCR3, PYCR2.
- L-Phenylalanine => L-Tyrosine. Tetrahydrobiopterin + L-Phenylalanine + Oxygen <=> Dihydrobiopterin + L-Tyrosine + H2O (R01795, EC 1.14.16.1). Catalysed by phenylalanine-4-hydroxylase: PAH (123780944).
- L-Leucine <=> 4-Methyl-2-oxopentanoate. L-Leucine + 2-Oxoglutarate <=> 4-Methyl-2-oxopentanoate + L-Glutamate (R01090, EC 2.6.1.42). Catalysed by branched-chain amino acid aminotransferase: BCAT2, BCAT1.

Modules complete in this genome:
- Serine biosynthesis, glycerate-3P => serine (M00020)
- Urea cycle (M00029)
- Cysteine biosynthesis, homocysteine + serine => cysteine (M00338)
- Citrate cycle, first carbon oxidation, oxaloacetate => 2-oxoglutarate (M00010)
- Glycolysis, core module involving three-carbon compounds (M00002)
- PRPP biosynthesis, ribose-5P => PRPP (M00005)
- Pentose phosphate pathway, non-oxidative phase, fructose-6P => ribose-5P (M00007)
- Proline biosynthesis, glutamate => proline (M00015)
- Arginine biosynthesis, ornithine => arginine (M00844)
